Energy Metabolism in an organism or community that the file does not name
Subsystem of NT5052 (franciscozorrilla/melanie_screen_GEMs), a genome-scale metabolic model of an organism or community that the file does not name. It holds 7 reactions and 6 genes.
The model file names no subsystems; reactions are grouped by the subsystem or pathway that their identifiers have in BiGG, VMH, KEGG or MetaCyc, so a group may be only a fragment of its pathway.

1. Menaquinone:FAD oxidoreductase (FADMQOR)
   Flavin adenine dinucleotide reduced + Menaquinone 8 -> Flavin adenine dinucleotide oxidized + Menaquinol 8  (cytosol)
   Genes: NZ_JADNLF010000006_1_29

2. Quinon:iron(III) oxidoreductase (FERIRDe)
   2 Fe3+ [extracellular space] + Ubiquinol [cytosol] -> 2 Fe2+ [extracellular space] + 2 H+ [extracellular space] + Ubiquinone [cytosol]

3. Succinate dehydrogenase cytochrome b (SUCD3)
   Flavin adenine dinucleotide reduced + Ubiquinone -> Flavin adenine dinucleotide oxidized + Ubiquinol  (cytosol)
   Genes: NZ_JADNLF010000005_1_4

4. Ferredoxin NADPH linked hydrogenase (HYDFDN2r)
   2 H2 + Nicotinamide adenine dinucleotide phosphate + Ferredoxin (oxidized form 4:2) <-> 3 H+ + Nicotinamide adenine dinucleotide phosphate - reduced + Ferredoxin (reduced form 4:2)  (cytosol)

5. NAD:FAD oxidoreductase (NADFADOR)
   Flavin adenine dinucleotide reduced + 2 Nicotinamide adenine dinucleotide + Ferredoxin (reduced form 4:2) <-> Flavin adenine dinucleotide oxidized + 2 Nicotinamide adenine dinucleotide - reduced + Ferredoxin (oxidized form 4:2)  (cytosol)
   Genes: NZ_JADNLF010000006_1_29

6. Rubredoxin oxidoreductase (RDXR)
   Nicotinamide adenine dinucleotide - reduced + 2 Rubredoxin oxidized -> H+ + Nicotinamide adenine dinucleotide + 2 Rubredoxin reduced  (cytosol)
   Genes: (NZ_JADNLF010000001_1_394 and NZ_JADNLF010000011_1_99) or (NZ_JADNLF010000004_1_171 and NZ_JADNLF010000011_1_99)

7. Rubredoxin oxygen reductase (ROO)
   4 H+ + O2 + 4 Rubredoxin reduced -> 2 H2O + 4 Rubredoxin oxidized  (cytosol)
   Genes: (NZ_JADNLF010000001_1_394 and NZ_JADNLF010000007_1_157) or (NZ_JADNLF010000004_1_171 and NZ_JADNLF010000007_1_157)